KBase model GCF_000092225.1: Exchange and demand reactions
Organism: Tsukamurella paurometabola DSM 20162
105 reactions.

Boundary reactions, extracellular space, leaves the system: Gly-Gln; L-Serine; Gly-Cys; D-Alanine; GABA; Cytosine; D-Mannitol; L-methionine R-oxide; Sulfoacetate; hexanesulfonate; Gly-Met; Taurine; L-Cysteate; gly-asp-L; Vitamin B12; N-Acetyl-D-glucosamine; Gly-Phe; Ornithine; Glycerol-3-phosphate; Isethionate; Thiamin; D-Methionine; Sorbitol; Hg2+; Sucrose; Maltose; Nitrite; MOPS; Ala-His; Uracil; Ursin; Cys-Gly; H2S2O3; L-Glutamine; Ala-Gln; Cd2+; Cbl; L-alanylglycine; Ala-Leu; BIOT; L-Methionine S-oxide; GLUM; L-Arabinose; Pb; L-Methionine; Allantoin; Arsenate; CO2; Vitamin B12r; L-Arginine; Gly-Tyr; ala-L-asp-L; Gly-Leu; methanesulfonate; ala-L-glu-L; L-Lysine; Nitrate; gly-glu-L; met-L-ala-L; L-Tyrosine; L-Tryptophan; Aminoethanol; 4-Hydroxy-benzylalcohol; Arsenite; gly-pro-L; Glycerol; PPi; TRHL; L-Proline; ethanesulfonate; Glycine; Salicin; Dulcose; D-Mannose; L-Phenylalanine; XAN; HYXN; D-Serine; butanesulfonate; Choline; ala-L-Thr-L; Fe(III)dicitrate; gly-asn-L; Citrate; D-Fructose.
Boundary reactions, extracellular space, both ways: Ca2+; O2; H+; Sulfate; Cl-; Mn2+; fe3; K+; Co2+; Phosphate; Cu2+; Zn2+; Mg; D-Glucose; NH3; Na+; H2O.
Boundary reactions, cytosol, leaves the system: Biomass; glycogen(n-1); S-Adenosyl-4-methylthio-2-oxobutanoate.